Organism: Homo sapiens
Category: Metabolite Pathway / Metabolic

## Summary
A triglyceride (TG, triacylglycerol, TAG, or triacylglyceride) is an ester derived from glycerol and three fatty acids. Triglycerides are the main constituents of body fat in humans and other animals, as well as vegetable fat. They are also present in the blood to enable the bidirectional transference of adipose fat and blood glucose from the liver, and are a major component of human skin oils. (Wikipedia) De novo biosynthesis of triglycerides is also known as the phosphatidic acid pathway, and it is mainly associated with the liver and adipose tissue. All membrane-localized enzymes are coloured dark green in the image. First, dihydroxyacetone phosphate (or glycerone phosphate) from glycolysis is used by the cytosolic enzyme glycerol-3-phosphate dehydrogenase [NAD(+)] to synthesize sn-glycerol 3-phosphate. Second, the mitochondrial outer membrane enzyme glycerol-3-phosphate acyltransferase esterifies an acyl-group to the sn-1 position of sn-glycerol 3-phosphate to form 1-acyl-sn-glycerol 3-phosphate (lysophosphatidic acid or LPA). The next three steps are localized to the endoplasmic reticulum membrane. The enzyme 1-acyl-sn-glycerol-3-phosphate acyltransferase converts LPA into phosphatidic acid (1,2-diacyl-sn-glycerol 3-phosphate) by esterifying an acyl-group to the sn-2 position of the glycerol backbone. Next, magnesium-dependent phosphatidate phosphatase catalyzes the conversion of phosphatidic acid into diacylglycerol. Last, the enzyme diacylglycerol O-acyltransferase synthesizes triacylglycerol from diacylglycerol and a fatty acyl-CoA.

## Reactions and transport
1. NADH + Dihydroxyacetone phosphate + Hydrogen Ion => NAD + Glycerol 3-phosphate; catalyst: Glycerol-3-phosphate dehydrogenase [NAD(+)], cytoplasmic (GPD1)
2. Decanoyl-CoA + Glycerol 3-phosphate => Coenzyme A + LPA(10:0/0:0); catalyst: Glycerol-3-phosphate acyltransferase 1, mitochondrial (GPAM)
3. Isoheneicosanoyl-CoA + LPA(10:0/0:0) => Coenzyme A + PA(10:0/i-21:0); catalyst: 1-acyl-sn-glycerol-3-phosphate acyltransferase alpha (AGPAT1)
4. Water + PA(10:0/i-21:0) => DG(10:0/i-21:0/0:0) + Phosphate; catalyst: Phosphatidate phosphatase LPIN1 (LPIN1)
5. Anteisotridecanoyl-CoA + DG(10:0/i-21:0/0:0) => Coenzyme A + TG(10:0/i-21:0/a-13:0); catalyst: Diacylglycerol O-acyltransferase 1 (DGAT1)

## Linked pathways
Glycolysis via Dihydroxyacetone phosphate

## Proteins
Glycerol-3-phosphate acyltransferase 1, mitochondrial (GPAM, Q9HCL2); Glycerol-3-phosphate dehydrogenase [NAD(+)], cytoplasmic (GPD1, P21695); 1-acyl-sn-glycerol-3-phosphate acyltransferase alpha (AGPAT1, Q99943); Diacylglycerol O-acyltransferase 1 (DGAT1, O75907); Phosphatidate phosphatase LPIN1 (LPIN1, Q14693)

## Metabolites
Anteisotridecanoyl-CoA; Coenzyme A; DG(10:0/i-21:0/0:0); Decanoyl-CoA; Dihydroxyacetone phosphate; Glycerol 3-phosphate; Hydrogen Ion; Isoheneicosanoyl-CoA; LPA(10:0/0:0); NAD; NADH; PA(10:0/i-21:0); Phosphate; TG(10:0/i-21:0/a-13:0); Water

## References
PMID 18238778, PMID 21873652, PMID 16214399, PMID 8944226, PMID 24549054, PMID 7772607, PMID 14702039, PMID 17974005

Pathway: De Novo Triacylglycerol Biosynthesis TG(10:0/i-21:0/a-13:0) (SMP0032335, PW033234)